Metabolic pathways - Pseudomonas piscis (part 3 of 10)
KEGG pathway ppii01100
Organism: Pseudomonas piscis (Prokaryotes > Bacteria > other Gammaproteobacteria > Pseudomonas)
The steps and any description are KEGG's general ones. This genome's genes are matched to them by orthology.

[Methylcitrate cycle (module M00982, complete in this genome)]
3. 2-Methyl-trans-aconitate <=> (Z)-But-2-ene-1,2,3-tricarboxylate (R11264, EC 5.3.3.-). Catalysed by 2-methylaconitate isomerase: prpF (QL104_09775).
* Alternative to steps 2-3: 2-Methylcitrate <=> (Z)-But-2-ene-1,2,3-tricarboxylate. 2-Methylcitrate <=> (Z)-But-2-ene-1,2,3-tricarboxylate + H2O (R04424, EC 4.2.1.79). Catalysed by 2-methylcitrate dehydratase: prpD (QL104_09780).
4. (Z)-But-2-ene-1,2,3-tricarboxylate <=> (2S,3R)-3-Hydroxybutane-1,2,3-tricarboxylate. (2S,3R)-3-Hydroxybutane-1,2,3-tricarboxylate <=> (Z)-But-2-ene-1,2,3-tricarboxylate + H2O (R04425, EC 4.2.1.99). Catalysed by aconitate hydratase 2 / 2-methylisocitrate dehydratase: acnB; aconitate hydratase A / 2-methylisocitrate dehydratase: acnA.
5. (2S,3R)-3-Hydroxybutane-1,2,3-tricarboxylate <=> Succinate. (2S,3R)-3-Hydroxybutane-1,2,3-tricarboxylate <=> Pyruvate + Succinate (R00409, EC 4.1.3.30). Catalysed by isocitrate/methylisocitrate lyase: aceA (QL104_20455); methylisocitrate lyase: prpB (QL104_09760).
6. Succinate <=> Fumarate. Reaction R02164 (sdhA, QL104_08955, sdhC, sdhD), as in step 8 of module M00009.
7. Fumarate <=> (S)-Malate. Reaction R01082 (QL104_24530, QL104_04585, QL104_22455), as in step 9 of module M00009.
8. (S)-Malate <=> Oxaloacetate. Reaction R00361 (mqo), as in step 10 of module M00009.

[Deoxyribonucleotide biosynthesis, ADP/GDP/CDP/UDP => dATP/dGTP/dCTP/dUTP (module M00053, complete in this genome)]
1. ADP <=> dADP. dADP + Thioredoxin disulfide + H2O <=> Thioredoxin + ADP (R02017, EC 1.17.4.1). Catalysed by ribonucleoside-diphosphate reductase alpha chain: QL104_23195; ribonucleoside-diphosphate reductase beta chain: QL104_18265, QL104_23460.
2. dADP <=> dATP. ATP + dADP <=> ADP + dATP (R01137, EC 2.7.4.6). Catalysed by nucleoside-diphosphate kinase: ndk (QL104_25370).
3. New starting compound: GDP <=> dGDP. dGDP + Thioredoxin disulfide + H2O <=> GDP + Thioredoxin (R02019, EC 1.17.4.1). Catalysed by ribonucleoside-diphosphate reductase alpha chain: QL104_23195; ribonucleoside-diphosphate reductase beta chain: QL104_18265, QL104_23460.
4. dGDP <=> dGTP. ATP + dGDP <=> ADP + dGTP (R01857, EC 2.7.4.6). Catalysed by nucleoside-diphosphate kinase: ndk.
5. New starting compound: CDP <=> dCDP. dCDP + Thioredoxin disulfide + H2O <=> Thioredoxin + CDP (R02024, EC 1.17.4.1). Catalysed by ribonucleoside-diphosphate reductase alpha chain: QL104_23195; ribonucleoside-diphosphate reductase beta chain: QL104_18265, QL104_23460.
6. dCDP <=> dCTP. ATP + dCDP <=> ADP + dCTP (R02326, EC 2.7.4.6). Catalysed by nucleoside-diphosphate kinase: ndk.
7. New starting compound: UDP <=> dUDP. dUDP + Thioredoxin disulfide + H2O <=> Thioredoxin + UDP (R02018, EC 1.17.4.1). Catalysed by ribonucleoside-diphosphate reductase alpha chain: QL104_23195; ribonucleoside-diphosphate reductase beta chain: QL104_18265, QL104_23460.
8. dUDP <=> dUTP. ATP + dUDP <=> ADP + dUTP (R02331, EC 2.7.4.6). Catalysed by nucleoside-diphosphate kinase: ndk.

[Gluconeogenesis, oxaloacetate => fructose-6P (module M00003, complete in this genome)]
1. Oxaloacetate <=> Phosphoenolpyruvate. ATP + Oxaloacetate <=> ADP + Phosphoenolpyruvate + CO2 (R00341, EC 4.1.1.49). Catalysed by phosphoenolpyruvate carboxykinase (ATP): QL104_01470.
2. Phosphoenolpyruvate <=> 2-Phospho-D-glycerate. 2-Phospho-D-glycerate <=> Phosphoenolpyruvate + H2O (R00658, EC 4.2.1.11). Catalysed by enolase 1/2/3: eno (QL104_05945).
3. 2-Phospho-D-glycerate <=> 3-Phospho-D-glycerate (R01518, EC 5.4.2.12). Catalysed by 2,3-bisphosphoglycerate-independent phosphoglycerate mutase: gpmI (QL104_01920).
4. 3-Phospho-D-glycerate <=> 3-Phospho-D-glyceroyl phosphate. ATP + 3-Phospho-D-glycerate <=> ADP + 3-Phospho-D-glyceroyl phosphate (R01512, EC 2.7.2.3). Catalysed by phosphoglycerate kinase: QL104_29260.
5. 3-Phospho-D-glyceroyl phosphate <=> D-Glyceraldehyde 3-phosphate. D-Glyceraldehyde 3-phosphate + Orthophosphate + NAD+ <=> 3-Phospho-D-glyceroyl phosphate + NADH + H+ (R01061, EC 1.2.1.12). Catalysed by glyceraldehyde 3-phosphate dehydrogenase (phosphorylating): QL104_10315, gap (QL104_24015).
6. D-Glyceraldehyde 3-phosphate <=> Glycerone phosphate (R01015, EC 5.3.1.1). Catalysed by triosephosphate isomerase (TIM): tpiA (QL104_04195).
7. Glycerone phosphate + D-Glyceraldehyde 3-phosphate <=> D-Fructose 1,6-bisphosphate. D-Fructose 1,6-bisphosphate <=> Glycerone phosphate + D-Glyceraldehyde 3-phosphate (R01068, EC 4.1.2.13). Catalysed by fructose-bisphosphate aldolase, class II: fba (QL104_29245).
8. D-Fructose 1,6-bisphosphate <=> D-Fructose 6-phosphate. D-Fructose 1,6-bisphosphate + H2O <=> D-Fructose 6-phosphate + Orthophosphate (R00762, EC 3.1.3.11). Catalysed by fructose-1,6-bisphosphatase I: QL104_02010.

[Benzoate degradation, benzoate => catechol / methylbenzoate => methylcatechol (module M00551, complete in this genome)]
1. Benzoate <=> (1R,6S)-1,6-Dihydroxycyclohexa-2,4-diene-1-carboxylate. Benzoate + NADH + H+ + Oxygen <=> (1R,6S)-1,6-Dihydroxycyclohexa-2,4-diene-1-carboxylate + NAD+ (R05621, EC 1.14.12.10). Catalysed by benzoate/toluate 1,2-dioxygenase subunit alpha: benA (QL104_20260); benzoate/toluate 1,2-dioxygenase subunit beta: benB (QL104_20255); benzoate/toluate 1,2-dioxygenase reductase component: benC (QL104_20250).
2. (1R,6S)-1,6-Dihydroxycyclohexa-2,4-diene-1-carboxylate <=> Catechol. (1R,6S)-1,6-Dihydroxycyclohexa-2,4-diene-1-carboxylate + NAD+ <=> Catechol + NADH + CO2 + H+ (R00813, EC 1.3.1.25). Catalysed by dihydroxycyclohexadiene carboxylate dehydrogenase: QL104_20245.
3. New starting compound: Toluate <=> cis-1,2-Dihydroxy-4-methylcyclohexa-3,5-diene-1-carboxylate. Toluate + Oxygen + NADH + H+ <=> cis-1,2-Dihydroxy-4-methylcyclohexa-3,5-diene-1-carboxylate + NAD+ (R05290, EC 1.14.12.-). Catalysed by benzoate/toluate 1,2-dioxygenase subunit alpha: benA; benzoate/toluate 1,2-dioxygenase subunit beta: benB; benzoate/toluate 1,2-dioxygenase reductase component: benC.
4. cis-1,2-Dihydroxy-4-methylcyclohexa-3,5-diene-1-carboxylate <=> 4-Methylcatechol. cis-1,2-Dihydroxy-4-methylcyclohexa-3,5-diene-1-carboxylate + NAD+ <=> 4-Methylcatechol + CO2 + NADH + H+ (R05292, EC 1.3.1.67). Catalysed by dihydroxycyclohexadiene carboxylate dehydrogenase: QL104_20245.
5. New starting compound: o-Toluate <=> 1,2-Dihydroxy-6-methylcyclohexa-3,5-dienecarboxylate. o-Toluate + Oxygen + NADH + H+ <=> 1,2-Dihydroxy-6-methylcyclohexa-3,5-dienecarboxylate + NAD+ (R05428, EC 1.14.12.-). Catalysed by benzoate/toluate 1,2-dioxygenase subunit alpha: benA; benzoate/toluate 1,2-dioxygenase subunit beta: benB; benzoate/toluate 1,2-dioxygenase reductase component: benC.
6. 1,2-Dihydroxy-6-methylcyclohexa-3,5-dienecarboxylate <=> 2,3-Dihydroxytoluene. 1,2-Dihydroxy-6-methylcyclohexa-3,5-dienecarboxylate + NAD+ <=> 2,3-Dihydroxytoluene + NADH + CO2 + H+ (R05314, EC 1.3.1.68). Catalysed by dihydroxycyclohexadiene carboxylate dehydrogenase: QL104_20245.
7. New starting compound: m-Methylbenzoate <=> 1,6-Dihydroxy-5-methylcyclohexa-2,4-dienecarboxylate. m-Methylbenzoate + NADH + Oxygen + H+ <=> 1,6-Dihydroxy-5-methylcyclohexa-2,4-dienecarboxylate + NAD+ (R05665, EC 1.14.12.-). Catalysed by benzoate/toluate 1,2-dioxygenase subunit alpha: benA; benzoate/toluate 1,2-dioxygenase subunit beta: benB; benzoate/toluate 1,2-dioxygenase reductase component: benC.
8. 1,6-Dihydroxy-5-methylcyclohexa-2,4-dienecarboxylate <=> 2,3-Dihydroxytoluene. 1,6-Dihydroxy-5-methylcyclohexa-2,4-dienecarboxylate + NAD+ <=> 2,3-Dihydroxytoluene + CO2 + NADH + H+ (R05309, EC 1.3.1.-). Catalysed by dihydroxycyclohexadiene carboxylate dehydrogenase: QL104_20245.

[Siroheme biosynthesis, glutamyl-tRNA => siroheme (module M00846, complete in this genome)]
1. L-Glutamyl-tRNA(Glu) <=> (S)-4-Amino-5-oxopentanoate. Reaction R04109 (hemA), as in step 2 of module M00121.
2. (S)-4-Amino-5-oxopentanoate <=> 5-Aminolevulinate. Reaction R02272 (QL104_14660, hemL), as in step 3 of module M00121.
3. 5-Aminolevulinate <=> Porphobilinogen. Reaction R00036 (hemB), as in step 4 of module M00121.
4. Porphobilinogen <=> Hydroxymethylbilane. Reaction R00084 (hemC), as in step 5 of module M00121.
5. Hydroxymethylbilane <=> Uroporphyrinogen III. Reaction R03165 (QL104_30365), as in step 6 of module M00121.
6. Uroporphyrinogen III <=> Precorrin 2. 2 S-Adenosyl-L-methionine + Uroporphyrinogen III <=> 2 S-Adenosyl-L-homocysteine + Precorrin 2 (R03194, EC 2.1.1.107). Catalysed by uroporphyrin-III C-methyltransferase / precorrin-2 dehydrogenase / sirohydrochlorin ferrochelatase: cysG (QL104_20345); uroporphyrin-III C-methyltransferase: QL104_09830, cobA (QL104_14260); uroporphyrin-III C-methyltransferase: QL104_30360.
7. Precorrin 2 <=> Sirohydrochlorin. Precorrin 2 + NAD+ <=> Sirohydrochlorin + NADH + H+ (R03947, EC 1.3.1.76). Catalysed by uroporphyrin-III C-methyltransferase / precorrin-2 dehydrogenase / sirohydrochlorin ferrochelatase: cysG.
8. Sirohydrochlorin <=> Siroheme. Siroheme + 2 H+ <=> Fe2+ + Sirohydrochlorin (R02864, EC 4.99.1.4). Catalysed by uroporphyrin-III C-methyltransferase / precorrin-2 dehydrogenase / sirohydrochlorin ferrochelatase: cysG.

[Ubiquinone biosynthesis, O2-independent, prokaryotes, chorismate (+ polyprenyl-PP) => ubiquinol (module M00989, complete in this genome)]
1. Chorismate <=> 4-Hydroxybenzoate. Reaction R01302 (QL104_30890), as in step 1 of module M00117.
2. 4-Hydroxybenzoate + all-trans-Polyprenyl diphosphate <=> 4-Hydroxy-3-polyprenylbenzoate. Reaction R05000 (ubiA), as in step 2 of module M00117.
3. 4-Hydroxy-3-polyprenylbenzoate <=> 2-Polyprenylphenol. Reaction R04985 (ubiD, ubiX), as in step 3 of module M00117.
4. 2-Polyprenylphenol <=> 2-Polyprenyl-6-hydroxyphenol. 2-Polyprenylphenol + Prephenate + Acceptor <=> 2-Polyprenyl-6-hydroxyphenol + Phenylpyruvate + CO2 + Reduced acceptor (R13439, EC 1.97.1.15). Catalysed by 2-(all-trans-polyprenyl)phenol 6-hydroxylase (prephenate) UbiU: QL104_14390; 2-(all-trans-polyprenyl)phenol 6-hydroxylase (prephenate) UbiV: QL104_14395.
5. 2-Polyprenyl-6-hydroxyphenol <=> 2-Polyprenyl-6-methoxyphenol. Reaction R08769 (ubiG), as in step 5 of module M00117.
6. 2-Polyprenyl-6-methoxyphenol <=> 2-Methoxy-6-all-trans-polyprenyl-1,4-benzoquinol. 2-Polyprenyl-6-methoxyphenol + Prephenate + Acceptor <=> 2-Methoxy-6-all-trans-polyprenyl-1,4-benzoquinol + Phenylpyruvate + CO2 + Reduced acceptor (R13440, EC 1.97.1.15). Catalysed by 2-(all-trans-polyprenyl)phenol 6-hydroxylase (prephenate) UbiU: QL104_14390; 2-(all-trans-polyprenyl)phenol 6-hydroxylase (prephenate) UbiV: QL104_14395.
7. 2-Methoxy-6-all-trans-polyprenyl-1,4-benzoquinol <=> 5-Methoxy-2-methyl-3-(all-trans-polyprenyl)benzene-1,4-diol. Reaction R09737 (ubiE), as in step 7 of module M00117.
8. 5-Methoxy-2-methyl-3-(all-trans-polyprenyl)benzene-1,4-diol <=> 3-Demethylubiquinol. 5-Methoxy-2-methyl-3-(all-trans-polyprenyl)benzene-1,4-diol + Prephenate + Acceptor <=> 3-Demethylubiquinol + Phenylpyruvate + CO2 + Reduced acceptor (R13441, EC 1.97.1.15). Catalysed by 2-(all-trans-polyprenyl)phenol 6-hydroxylase (prephenate) UbiU: QL104_14390; 2-(all-trans-polyprenyl)phenol 6-hydroxylase (prephenate) UbiV: QL104_14395.
9. 3-Demethylubiquinol <=> Ubiquinol. Reaction R12657 (ubiG), as in step 9 of module M00117.

[PreQ1 biosynthesis, GTP => 7-Aminomethyl-7-deazaguanine (module M00988, complete in this genome)]
1. GTP <=> Formamidopyrimidine nucleoside triphosphate. Reaction R00428 (folE, folE2), as in step 1 of module M00126.
2. Formamidopyrimidine nucleoside triphosphate <=> 2,5-Diaminopyrimidine nucleoside triphosphate. Reaction R05046 (folE, folE2), as in step 2 of module M00126.
3. 2,5-Diaminopyrimidine nucleoside triphosphate <=> 2,5-Diamino-6-(5'-triphosphoryl-3',4'-trihydroxy-2'-oxopentyl)-amino-4-oxopyrimidine. Reaction R05048 (folE, folE2), as in step 3 of module M00126.
4. 2,5-Diamino-6-(5'-triphosphoryl-3',4'-trihydroxy-2'-oxopentyl)-amino-4-oxopyrimidine <=> 7,8-Dihydroneopterin 3'-triphosphate. Reaction R04639 (folE, folE2), as in step 4 of module M00126.
5. 7,8-Dihydroneopterin 3'-triphosphate <=> 6-Carboxy-5,6,7,8-tetrahydropterin. 7,8-Dihydroneopterin 3'-triphosphate + H2O <=> 6-Carboxy-5,6,7,8-tetrahydropterin + Acetaldehyde + Triphosphate (R09959, EC 4.1.2.50). Catalysed by 6-pyruvoyltetrahydropterin/6-carboxytetrahydropterin synthase: queD (QL104_20995).
6. 6-Carboxy-5,6,7,8-tetrahydropterin <=> 7-Carboxy-7-carbaguanine. 6-Carboxy-5,6,7,8-tetrahydropterin <=> 7-Carboxy-7-carbaguanine + Ammonia (R10002, EC 4.3.99.3). Catalysed by 7-carboxy-7-deazaguanine synthase: queE (QL104_24295).
7. 7-Carboxy-7-carbaguanine <=> 7-Cyano-7-carbaguanine. 2 ATP + Ammonia + 7-Carboxy-7-carbaguanine <=> 2 AMP + 2 Diphosphate + 7-Cyano-7-carbaguanine (R09978, EC 6.3.4.20). Catalysed by 7-cyano-7-deazaguanine synthase: queC (QL104_24290), queC (QL104_25745).
8. 7-Cyano-7-carbaguanine <=> 7-Aminomethyl-7-carbaguanine. 7-Aminomethyl-7-carbaguanine + 2 NADP+ <=> 7-Cyano-7-carbaguanine + 2 NADPH + 2 H+ (R07605, EC 1.7.1.13). Catalysed by 7-cyano-7-deazaguanine reductase: queF (QL104_10375).

[Shikimate pathway, phosphoenolpyruvate + erythrose-4P => chorismate (module M00022, complete in this genome)]
1. Phosphoenolpyruvate + D-Erythrose 4-phosphate <=> 2-Dehydro-3-deoxy-D-arabino-heptonate 7-phosphate. Phosphoenolpyruvate + D-Erythrose 4-phosphate + H2O <=> 2-Dehydro-3-deoxy-D-arabino-heptonate 7-phosphate + Orthophosphate (R01826, EC 2.5.1.54). Catalysed by 3-deoxy-7-phosphoheptulonate synthase: QL104_15645, QL104_18935, QL104_22010, QL104_22130.
2. 2-Dehydro-3-deoxy-D-arabino-heptonate 7-phosphate <=> 3-Dehydroquinate. 2-Dehydro-3-deoxy-D-arabino-heptonate 7-phosphate <=> 3-Dehydroquinate + Orthophosphate (R03083, EC 4.2.3.4). Catalysed by 3-dehydroquinate synthase: aroB (QL104_02300), QL104_28060.
3. 3-Dehydroquinate <=> 3-Dehydroshikimate. 3-Dehydroquinate <=> 3-Dehydroshikimate + H2O (R03084, EC 4.2.1.10). Catalysed by 3-dehydroquinate dehydratase II: aroQ (QL104_03355).
4. 3-Dehydroshikimate <=> Shikimate. Shikimate + NADP+ <=> 3-Dehydroshikimate + NADPH + H+ (R02413, EC 1.1.1.25). Catalysed by shikimate dehydrogenase: aroE (QL104_00150).
5. Shikimate <=> Shikimate 3-phosphate. ATP + Shikimate <=> ADP + Shikimate 3-phosphate (R02412, EC 2.7.1.71). Catalysed by shikimate kinase: aroK (QL104_02295).
6. Shikimate 3-phosphate <=> 5-O-(1-Carboxyvinyl)-3-phosphoshikimate. Phosphoenolpyruvate + Shikimate 3-phosphate <=> Orthophosphate + 5-O-(1-Carboxyvinyl)-3-phosphoshikimate (R03460, EC 2.5.1.19). Catalysed by cyclohexadieny/prephenate dehydrogenase / 3-phosphoshikimate 1-carboxyvinyltransferase: QL104_22365.
7. 5-O-(1-Carboxyvinyl)-3-phosphoshikimate <=> Chorismate. 5-O-(1-Carboxyvinyl)-3-phosphoshikimate <=> Chorismate + Orthophosphate (R01714, EC 4.2.3.5). Catalysed by chorismate synthase: aroC (QL104_22560).

[NAD biosynthesis, aspartate => quinolinate => NAD (module M00115, complete in this genome)]
1. L-Aspartate <=> Iminoaspartate. L-Aspartate + Oxygen <=> Iminoaspartate + Hydrogen peroxide (R00481, EC 1.4.3.16). Catalysed by L-aspartate oxidase: nadB (QL104_07360). Alternatively: L-Aspartate + NAD+ <=> Iminoaspartate + NADH + H+ (R07410, EC 1.4.1.21). Catalysed by aspartate dehydrogenase: QL104_31060. Alternatively: L-Aspartate + NADP+ <=> Iminoaspartate + NADPH + H+ (R07407, EC 1.4.1.21). Catalysed by aspartate dehydrogenase: QL104_31060.
2. Iminoaspartate <=> Quinolinate. Quinolinate + 2 H2O + Orthophosphate <=> Iminoaspartate + Glycerone phosphate (R04292, EC 2.5.1.72). Catalysed by quinolinate synthase: nadA (QL104_24125).
3. Quinolinate <=> Nicotinate D-ribonucleotide. Nicotinate D-ribonucleotide + Diphosphate + CO2 <=> Quinolinate + 5-Phospho-alpha-D-ribose 1-diphosphate (R03348, EC 2.4.2.19). Catalysed by nicotinate-nucleotide pyrophosphorylase (carboxylating): nadC (QL104_04265).
4. Nicotinate D-ribonucleotide <=> Deamino-NAD+. ATP + Nicotinate D-ribonucleotide <=> Diphosphate + Deamino-NAD+ (R03005, EC 2.7.7.18). Catalysed by nicotinate-nucleotide adenylyltransferase: QL104_12975, nadD (QL104_27730).
5. Deamino-NAD+ <=> NAD+. ATP + Deamino-NAD+ + Ammonia <=> AMP + Diphosphate + NAD+ (R00189, EC 6.3.1.5). Catalysed by NAD+ synthase: nadE (QL104_02940), nadE (QL104_12990).

[Pyridoxal phosphate biosynthesis, erythrose-4P => pyridoxal-P (module M00124, complete in this genome)]
1. D-Erythrose 4-phosphate <=> 4-Phospho-D-erythronate. D-Erythrose 4-phosphate + NAD+ + H2O <=> 4-Phospho-D-erythronate + NADH + H+ (R01825, EC 1.2.1.72). Catalysed by D-erythrose 4-phosphate dehydrogenase: epd (QL104_29265).
2. 4-Phospho-D-erythronate <=> 2-Oxo-3-hydroxy-4-phosphobutanoate. 4-Phospho-D-erythronate + NAD+ <=> 2-Oxo-3-hydroxy-4-phosphobutanoate + NADH + H+ (R04210, EC 1.1.1.290). Catalysed by erythronate-4-phosphate dehydrogenase: pdxB (QL104_10200).
3. 2-Oxo-3-hydroxy-4-phosphobutanoate <=> O-Phospho-4-hydroxy-L-threonine. O-Phospho-4-hydroxy-L-threonine + 2-Oxoglutarate <=> 2-Oxo-3-hydroxy-4-phosphobutanoate + L-Glutamate (R05085, EC 2.6.1.52). Catalysed by phosphoserine aminotransferase: serC (QL104_22380).
4. O-Phospho-4-hydroxy-L-threonine <=> 2-Amino-3-oxo-4-phosphonooxybutyrate. O-Phospho-4-hydroxy-L-threonine + NAD+ <=> 2-Amino-3-oxo-4-phosphonooxybutyrate + NADH + H+ (R05681, EC 1.1.1.262). Catalysed by 4-hydroxythreonine-4-phosphate dehydrogenase: pdxA (QL104_28590).
5. 2-Amino-3-oxo-4-phosphonooxybutyrate <=> 3-Amino-2-oxopropyl phosphate. 2-Amino-3-oxo-4-phosphonooxybutyrate <=> 3-Amino-2-oxopropyl phosphate + CO2 (R07406, EC 1.1.1.262). Catalysed by 4-hydroxythreonine-4-phosphate dehydrogenase: pdxA.
6. 3-Amino-2-oxopropyl phosphate <=> Pyridoxine phosphate. 3-Amino-2-oxopropyl phosphate + 1-Deoxy-D-xylulose 5-phosphate <=> Pyridoxine phosphate + Orthophosphate + 2 H2O (R05838, EC 2.6.99.2). Catalysed by pyridoxine 5-phosphate synthase: pdxJ (QL104_05350).
7. Pyridoxine phosphate <=> Pyridoxal phosphate. Pyridoxine phosphate + Oxygen <=> Hydrogen peroxide + Pyridoxal phosphate (R00278, EC 1.4.3.5). Catalysed by pyridoxamine 5'-phosphate oxidase: pdxH (QL104_06640), pdxH (QL104_14375).

[Betaine degradation, bacteria, betaine => pyruvate (module M00975, complete in this genome)]
1. Betaine <=> N,N-Dimethylglycine. Betaine + NADH + H+ + Oxygen <=> N,N-Dimethylglycine + NAD+ + Formaldehyde + H2O (R13016, EC 1.14.13.251). Catalysed by glycine betaine monooxygenase A: gbcA (QL104_29040); glycine betaine monooxygenase B: gbcB (QL104_29035).
2. N,N-Dimethylglycine <=> Sarcosine. N,N-Dimethylglycine + 2 Oxidized ferredoxin + H2O <=> Sarcosine + Formaldehyde + 2 Reduced ferredoxin + 2 H+ (R13028, EC 1.5.7.3). Catalysed by N,N-dimethylglycine/sarcosine dehydrogenase: dgcA (QL104_29060); N,N-dimethylglycine/sarcosine dehydrogenase ferredoxin subunit: dgcB (QL104_29055); N,N-dimethylglycine/sarcosine catabolism electron transfer flavoprotein subunit alpha: QL104_29050; N,N-dimethylglycine/sarcosine catabolism electron transfer flavoprotein subunit beta: QL104_29045.
3. Sarcosine <=> Glycine. Sarcosine + H2O + Oxygen <=> Glycine + Formaldehyde + Hydrogen peroxide (R00610, EC 1.5.3.1). Catalysed by sarcosine oxidase, subunit alpha: QL104_28990; sarcosine oxidase, subunit beta: QL104_29000; sarcosine oxidase, subunit delta: QL104_28995; sarcosine oxidase, subunit gamma: soxG (QL104_28985). Alternatively: Sarcosine + Tetrahydrofolate + Oxygen <=> Glycine + 5,10-Methylenetetrahydrofolate + Hydrogen peroxide (R12967, EC 1.5.3.24). Catalysed by sarcosine oxidase, subunit alpha: QL104_28990; sarcosine oxidase, subunit beta: QL104_29000; sarcosine oxidase, subunit delta: QL104_28995; sarcosine oxidase, subunit gamma: soxG. Alternatively: Sarcosine + 2 Oxidized ferredoxin + H2O <=> Glycine + Formaldehyde + 2 Reduced ferredoxin + 2 H+ (R13029, EC 1.5.7.3). Catalysed by N,N-dimethylglycine/sarcosine dehydrogenase: dgcA; N,N-dimethylglycine/sarcosine dehydrogenase ferredoxin subunit: dgcB; N,N-dimethylglycine/sarcosine catabolism electron transfer flavoprotein subunit alpha: QL104_29050; N,N-dimethylglycine/sarcosine catabolism electron transfer flavoprotein subunit beta: QL104_29045.
4. Glycine <=> L-Serine. 5,10-Methylenetetrahydrofolate + Glycine + H2O <=> Tetrahydrofolate + L-Serine (R00945, EC 2.1.2.1). Catalysed by glycine hydroxymethyltransferase: QL104_25730, glyA (QL104_27215), QL104_29005.
5. L-Serine <=> Pyruvate. L-Serine <=> Pyruvate + Ammonia (R00220, EC 4.3.1.17, 4.3.1.19). Catalysed by L-serine dehydratase: QL104_04940, QL104_24105, QL104_29145; threonine dehydratase: ilvA (QL104_29850).

[UDP-MurNAc biosynthesis, Fru-6P => UDP-MurNAc (module M00995, complete in this genome)]
1. D-Fructose 6-phosphate <=> D-Glucosamine 6-phosphate. L-Glutamine + D-Fructose 6-phosphate <=> L-Glutamate + D-Glucosamine 6-phosphate (R00768, EC 2.6.1.16). Catalysed by glutamine---fructose-6-phosphate transaminase (isomerizing): QL104_05380, glmS (QL104_31445).
2. D-Glucosamine 6-phosphate <=> alpha-D-Glucosamine 1-phosphate. alpha-D-Glucosamine 1-phosphate <=> D-Glucosamine 6-phosphate (R02060, EC 5.4.2.10). Catalysed by phosphoglucosamine mutase: glmM (QL104_04190).
3. alpha-D-Glucosamine 1-phosphate <=> N-Acetyl-alpha-D-glucosamine 1-phosphate. Acetyl-CoA + alpha-D-Glucosamine 1-phosphate <=> CoA + N-Acetyl-alpha-D-glucosamine 1-phosphate (R05332, EC 2.3.1.157). Catalysed by bifunctional UDP-N-acetylglucosamine pyrophosphorylase / glucosamine-1-phosphate N-acetyltransferase: glmU (QL104_31455).
4. N-Acetyl-alpha-D-glucosamine 1-phosphate <=> UDP-N-acetyl-alpha-D-glucosamine. UTP + N-Acetyl-alpha-D-glucosamine 1-phosphate <=> Diphosphate + UDP-N-acetyl-alpha-D-glucosamine (R00416, EC 2.7.7.23). Catalysed by bifunctional UDP-N-acetylglucosamine pyrophosphorylase / glucosamine-1-phosphate N-acetyltransferase: glmU.
5. UDP-N-acetyl-alpha-D-glucosamine <=> UDP-N-acetyl-3-(1-carboxyvinyl)-D-glucosamine. Phosphoenolpyruvate + UDP-N-acetyl-alpha-D-glucosamine <=> UDP-N-acetyl-3-(1-carboxyvinyl)-D-glucosamine + Orthophosphate (R00660, EC 2.5.1.7). Catalysed by UDP-N-acetylglucosamine 1-carboxyvinyltransferase: murA (QL104_04685).
6. UDP-N-acetyl-3-(1-carboxyvinyl)-D-glucosamine <=> UDP-N-acetylmuramate. UDP-N-acetylmuramate + NAD+ <=> UDP-N-acetyl-3-(1-carboxyvinyl)-D-glucosamine + NADH + H+ (R03191, EC 1.3.1.98). Catalysed by UDP-N-acetylmuramate dehydrogenase: murB (QL104_09360). Alternatively: UDP-N-acetylmuramate + NADP+ <=> UDP-N-acetyl-3-(1-carboxyvinyl)-D-glucosamine + NADPH + H+ (R03192, EC 1.3.1.98). Catalysed by UDP-N-acetylmuramate dehydrogenase: murB.

[Tryptophan biosynthesis, chorismate => tryptophan (module M00023, complete in this genome)]
1. Chorismate <=> Anthranilate. Chorismate + Ammonia <=> Anthranilate + Pyruvate + H2O (R00985, EC 4.1.3.27). Catalysed by anthranilate synthase component I: trpE (QL104_28495); anthranilate synthase component II: QL104_28490. Alternatively: Chorismate + L-Glutamine <=> Anthranilate + Pyruvate + L-Glutamate (R00986, EC 4.1.3.27). Catalysed by anthranilate synthase component I: trpE; anthranilate synthase component II: QL104_28490.
2. Anthranilate <=> N-(5-Phospho-D-ribosyl)anthranilate. N-(5-Phospho-D-ribosyl)anthranilate + Diphosphate <=> Anthranilate + 5-Phospho-alpha-D-ribose 1-diphosphate (R01073, EC 2.4.2.18). Catalysed by anthranilate phosphoribosyltransferase: trpD (QL104_28485).
3. N-(5-Phospho-D-ribosyl)anthranilate <=> 1-(2-Carboxyphenylamino)-1-deoxy-D-ribulose 5-phosphate (R03509, EC 5.3.1.24). Catalysed by phosphoribosylanthranilate isomerase: QL104_10895.
4. 1-(2-Carboxyphenylamino)-1-deoxy-D-ribulose 5-phosphate <=> Indoleglycerol phosphate. 1-(2-Carboxyphenylamino)-1-deoxy-D-ribulose 5-phosphate <=> Indoleglycerol phosphate + CO2 + H2O (R03508, EC 4.1.1.48). Catalysed by indole-3-glycerol phosphate synthase: trpC (QL104_28480).
5. Indoleglycerol phosphate <=> L-Tryptophan. L-Serine + Indoleglycerol phosphate <=> L-Tryptophan + D-Glyceraldehyde 3-phosphate + H2O (R02722, EC 4.2.1.20). Catalysed by tryptophan synthase alpha chain: trpA (QL104_00200); tryptophan synthase beta chain: trpB (QL104_00205).

[Ornithine biosynthesis, glutamate => ornithine (module M00028, complete in this genome)]
1. L-Glutamate <=> N-Acetyl-L-glutamate. Acetyl-CoA + L-Glutamate <=> CoA + N-Acetyl-L-glutamate (R00259, EC 2.3.1.1). Catalysed by glutamate N-acetyltransferase / amino-acid N-acetyltransferase: argJ (QL104_24420); amino-acid N-acetyltransferase: argA (QL104_30030).
2. N-Acetyl-L-glutamate <=> N-Acetyl-L-glutamate 5-phosphate. ATP + N-Acetyl-L-glutamate <=> ADP + N-Acetyl-L-glutamate 5-phosphate (R02649, EC 2.7.2.8). Catalysed by acetylglutamate kinase: argB (QL104_30640).
3. N-Acetyl-L-glutamate 5-phosphate <=> N-Acetyl-L-glutamate 5-semialdehyde. N-Acetyl-L-glutamate 5-semialdehyde + Orthophosphate + NADP+ <=> N-Acetyl-L-glutamate 5-phosphate + NADPH + H+ (R03443, EC 1.2.1.38). Catalysed by N-acetyl-gamma-glutamyl-phosphate reductase: argC (QL104_28430).
4. N-Acetyl-L-glutamate 5-semialdehyde <=> N-Acetylornithine. N-Acetylornithine + 2-Oxoglutarate <=> N-Acetyl-L-glutamate 5-semialdehyde + L-Glutamate (R02283, EC 2.6.1.11). Catalysed by acetylornithine/N-succinyldiaminopimelate aminotransferase: QL104_12955, QL104_28745.
5. N-Acetylornithine <=> L-Ornithine. N-Acetylornithine + H2O <=> Acetate + L-Ornithine (R00669, EC 3.5.1.16). Catalysed by acetylornithine deacetylase: argE (QL104_18800), argE (QL104_30035). Alternatively: N-Acetylornithine + L-Glutamate <=> L-Ornithine + N-Acetyl-L-glutamate (R02282, EC 2.3.1.35). Catalysed by glutamate N-acetyltransferase / amino-acid N-acetyltransferase: argJ.

[Pyrimidine degradation, uracil => beta-alanine, thymine => 3-aminoisobutanoate (module M00046, complete in this genome)]
1. Uracil <=> 5,6-Dihydrouracil. 5,6-Dihydrouracil + NAD+ <=> Uracil + NADH + H+ (R00977, EC 1.3.1.1). Catalysed by dihydropyrimidine dehydrogenase (NAD+) subunit PreT: QL104_13420; dihydropyrimidine dehydrogenase (NAD+) subunit PreA: preA (QL104_13415).
2. 5,6-Dihydrouracil <=> 3-Ureidopropionate. 5,6-Dihydrouracil + H2O <=> 3-Ureidopropionate (R02269, EC 3.5.2.2). Catalysed by dihydropyrimidinase: hydA (QL104_13425).
3. 3-Ureidopropionate <=> beta-Alanine. 3-Ureidopropionate + H2O <=> beta-Alanine + CO2 + Ammonia (R00905, EC 3.5.1.6). Catalysed by beta-ureidopropionase / N-carbamoyl-L-amino-acid hydrolase: QL104_13435, QL104_21450.
4. New starting compound: Thymine <=> (R)-5,6-Dihydrothymine. (R)-5,6-Dihydrothymine + NAD+ <=> Thymine + NADH + H+ (R11026, EC 1.3.1.1). Catalysed by dihydropyrimidine dehydrogenase (NAD+) subunit PreT: QL104_13420; dihydropyrimidine dehydrogenase (NAD+) subunit PreA: preA.
5. (R)-5,6-Dihydrothymine <=> (R)-3-Ureidoisobutyrate. (R)-5,6-Dihydrothymine + H2O <=> (R)-3-Ureidoisobutyrate (R03055, EC 3.5.2.2). Catalysed by dihydropyrimidinase: hydA.
6. (R)-3-Ureidoisobutyrate <=> (R)-3-Amino-2-methylpropanoate. (R)-3-Ureidoisobutyrate + H2O <=> (R)-3-Amino-2-methylpropanoate + CO2 + Ammonia (R04666, EC 3.5.1.6). Catalysed by beta-ureidopropionase / N-carbamoyl-L-amino-acid hydrolase: QL104_13435, QL104_21450.

[Threonine biosynthesis, aspartate => homoserine => threonine (module M00018, complete in this genome)]
1. L-Aspartate <=> 4-Phospho-L-aspartate. Reaction R00480 (QL104_23365), as in step 1 of module M00016.
2. 4-Phospho-L-aspartate <=> L-Aspartate 4-semialdehyde. Reaction R02291 (asd), as in step 2 of module M00016.
3. L-Aspartate 4-semialdehyde <=> L-Homoserine. L-Homoserine + NAD+ <=> L-Aspartate 4-semialdehyde + NADH + H+ (R01773, EC 1.1.1.3). Catalysed by homoserine dehydrogenase: QL104_05490. Alternatively: L-Homoserine + NADP+ <=> L-Aspartate 4-semialdehyde + NADPH + H+ (R01775, EC 1.1.1.3). Catalysed by homoserine dehydrogenase: QL104_05490.
4. L-Homoserine <=> O-Phospho-L-homoserine. ATP + L-Homoserine <=> ADP + O-Phospho-L-homoserine (R01771, EC 2.7.1.39). Catalysed by phosphoserine / homoserine phosphotransferase: thrH (QL104_09730); homoserine kinase type II: QL104_00425.
5. O-Phospho-L-homoserine <=> L-Threonine. O-Phospho-L-homoserine + H2O <=> L-Threonine + Orthophosphate (R01466, EC 4.2.3.1). Catalysed by threonine synthase: thrC (QL104_05495).

[Und-P-alpha-L-Ara4N biosynthesis, UDP-Glc => UDP-L-Ara4FN => Und-P-alpha-L-Ara4N (module M00761, complete in this genome)]
1. UDP-glucose <=> UDP-glucuronate. UDP-glucose + H2O + 2 NAD+ <=> UDP-glucuronate + 2 NADH + 2 H+ (R00286, EC 1.1.1.22). Catalysed by UDPglucose 6-dehydrogenase: QL104_16075, QL104_16185.
2. UDP-glucuronate <=> UDP-L-Ara4O. UDP-glucuronate + NAD+ <=> UDP-L-Ara4O + CO2 + NADH + H+ (R07658, EC 1.1.1.305). Catalysed by UDP-4-amino-4-deoxy-L-arabinose formyltransferase / UDP-glucuronic acid dehydrogenase (UDP-4-keto-hexauronic acid decarboxylating): arnA (QL104_16050).
3. UDP-L-Ara4O <=> UDP-L-Ara4N. UDP-L-Ara4O + L-Glutamate <=> UDP-L-Ara4N + 2-Oxoglutarate (R07659, EC 2.6.1.87). Catalysed by UDP-4-amino-4-deoxy-L-arabinose-oxoglutarate aminotransferase: arnB (QL104_16040).
4. UDP-L-Ara4N <=> UDP-L-Ara4FN. 10-Formyltetrahydrofolate + UDP-L-Ara4N <=> Tetrahydrofolate + UDP-L-Ara4FN (R07660, EC 2.1.2.13). Catalysed by UDP-4-amino-4-deoxy-L-arabinose formyltransferase / UDP-glucuronic acid dehydrogenase (UDP-4-keto-hexauronic acid decarboxylating): arnA.
5. UDP-L-Ara4FN <=> Undecaprenyl phosphate alpha-L-Ara4FN. UDP-L-Ara4FN + di-trans,poly-cis-Undecaprenyl phosphate <=> Undecaprenyl phosphate alpha-L-Ara4FN + UDP (R07661, EC 2.4.2.53). Catalysed by undecaprenyl-phosphate 4-deoxy-4-formamido-L-arabinose transferase: arnC (QL104_16045).
6. Undecaprenyl phosphate alpha-L-Ara4FN <=> Undecaprenyl phosphate alpha-L-Ara4N. Undecaprenyl phosphate alpha-L-Ara4FN + H2O <=> Undecaprenyl phosphate alpha-L-Ara4N + Formate (R07662, EC 3.5.1.-). Catalysed by undecaprenyl phosphate-alpha-L-ara4FN deformylase: arnD (QL104_16055).

[Pyrimidine deoxyribonucleotide biosynthesis, UDP => dTTP (module M00938, complete in this genome)]
1. UDP <=> dUDP. Reaction R02018 (QL104_23195, QL104_18265, QL104_23460), as in step 7 of module M00053.
2. dUDP <=> dUTP. Reaction R02331 (ndk), as in step 8 of module M00053.
3. dUTP <=> dUMP. dUTP + H2O <=> dUMP + Diphosphate (R02100, EC 3.6.1.23). Catalysed by dUTP diphosphatase: dut (QL104_30630).
4. dUMP <=> dTMP. dUMP + 5,10-Methylenetetrahydrofolate <=> Dihydrofolate + dTMP (R02101, EC 2.1.1.45). Catalysed by thymidylate synthase: QL104_29800.
5. dTMP <=> dTDP. ATP + dTMP <=> ADP + dTDP (R02094, EC 2.7.4.9). Catalysed by dTMP kinase: tmk (QL104_09455).
6. dTDP <=> dTTP. ATP + dTDP <=> ADP + dTTP (R02093, EC 2.7.4.6). Catalysed by nucleoside-diphosphate kinase: ndk.

[Adenine ribonucleotide degradation, AMP => Urate (module M00958, complete in this genome)]
1. AMP <=> IMP. Reaction R00181. No gene is listed for this step.
2. IMP <=> Inosine. IMP + H2O <=> Inosine + Orthophosphate (R01126, EC 3.1.3.5, 3.1.3.-). Catalysed by 5'-nucleotidase: QL104_22110; 5'/3'-nucleotidase: surE (QL104_05985); GMP/IMP 5'-nucleotidase: yrfG (QL104_01530).
3. From the substrate of step 1: AMP <=> Adenosine. AMP + H2O <=> Adenosine + Orthophosphate (R00183, EC 3.1.3.5). Catalysed by 5'-nucleotidase: QL104_22110; 5'/3'-nucleotidase: surE.
